# 2-Oxocarboxylic acid metabolism - Sinorhizobium meliloti AK83
KEGG pathway smk01210
Organism: Sinorhizobium meliloti AK83 (Prokaryotes > Bacteria > Alphaproteobacteria > Sinorhizobium)
The steps and any description are KEGG's general ones. This genome's genes are matched to them by orthology.
Class: Pathway map

Valine/isoleucine biosynthesis, pyruvate => valine / 2-oxobutanoate => isoleucine (module M00019, complete in this genome):
(1) Pyruvate => (S)-2-Acetolactate. (S)-2-Acetolactate + CO2 <=> 2 Pyruvate (R00226, EC 2.2.1.6). Catalysed by acetolactate synthase I/II/III large subunit: Sinme_0210, Sinme_2092, Sinme_2185; acetolactate synthase I/III small subunit: Sinme_2091.
(2) (S)-2-Acetolactate <=> 3-Hydroxy-3-methyl-2-oxobutanoic acid (R05071, EC 1.1.1.86). Catalysed by ketol-acid reductoisomerase: Sinme_2045.
(3) 3-Hydroxy-3-methyl-2-oxobutanoic acid => (R)-2,3-Dihydroxy-3-methylbutanoate. (R)-2,3-Dihydroxy-3-methylbutanoate + NADP+ <=> 3-Hydroxy-3-methyl-2-oxobutanoic acid + NADPH + H+ (R04440, EC 1.1.1.86). Catalysed by ketol-acid reductoisomerase: Sinme_2045.
* Alternative to steps 2-3: (S)-2-Acetolactate => (R)-2,3-Dihydroxy-3-methylbutanoate. (R)-2,3-Dihydroxy-3-methylbutanoate + NADP+ <=> (S)-2-Acetolactate + NADPH + H+ (R04439, EC 1.1.1.86). Catalysed by ketol-acid reductoisomerase: Sinme_2045.
(4) (R)-2,3-Dihydroxy-3-methylbutanoate => 3-Methyl-2-oxobutanoic acid. (R)-2,3-Dihydroxy-3-methylbutanoate <=> 3-Methyl-2-oxobutanoic acid + H2O (R04441, EC 4.2.1.9). Catalysed by dihydroxy-acid dehydratase: Sinme_2881.
(5) 3-Methyl-2-oxobutanoic acid <=> L-Valine. L-Valine + 2-Oxoglutarate <=> 3-Methyl-2-oxobutanoic acid + L-Glutamate (R01214, EC 2.6.1.42). Catalysed by branched-chain amino acid aminotransferase: Sinme_0681, Sinme_3548.
(6) New starting compound: 2-Oxobutanoate => (S)-2-Aceto-2-hydroxybutanoate. Pyruvate + 2-Oxobutanoate <=> (S)-2-Aceto-2-hydroxybutanoate + CO2 (R08648, EC 2.2.1.6). Catalysed by acetolactate synthase I/II/III large subunit: Sinme_0210, Sinme_2092, Sinme_2185; acetolactate synthase I/III small subunit: Sinme_2091.
(7) (S)-2-Aceto-2-hydroxybutanoate <=> (R)-3-Hydroxy-3-methyl-2-oxopentanoate (R05069, EC 1.1.1.86). Catalysed by ketol-acid reductoisomerase: Sinme_2045.
(8) (R)-3-Hydroxy-3-methyl-2-oxopentanoate => (R)-2,3-Dihydroxy-3-methylpentanoate. (R)-2,3-Dihydroxy-3-methylpentanoate + NADP+ <=> (R)-3-Hydroxy-3-methyl-2-oxopentanoate + NADPH + H+ (R05068, EC 1.1.1.86). Catalysed by ketol-acid reductoisomerase: Sinme_2045.
(9) (R)-2,3-Dihydroxy-3-methylpentanoate => (S)-3-Methyl-2-oxopentanoic acid. (R)-2,3-Dihydroxy-3-methylpentanoate <=> (S)-3-Methyl-2-oxopentanoic acid + H2O (R05070, EC 4.2.1.9). Catalysed by dihydroxy-acid dehydratase: Sinme_2881.
(10) (S)-3-Methyl-2-oxopentanoic acid <=> L-Isoleucine. L-Isoleucine + 2-Oxoglutarate <=> (S)-3-Methyl-2-oxopentanoic acid + L-Glutamate (R02199, EC 2.6.1.42). Catalysed by branched-chain amino acid aminotransferase: Sinme_0681, Sinme_3548.

Citrate cycle, first carbon oxidation, oxaloacetate => 2-oxoglutarate (module M00010, complete in this genome):
(1) Oxaloacetate + Acetyl-CoA => Citrate. Citrate + CoA <=> Acetyl-CoA + H2O + Oxaloacetate (R00351, EC 2.3.3.1). Catalysed by citrate synthase: Sinme_1311.
(2) Citrate => Isocitrate. Citrate <=> cis-Aconitate + H2O (R01325, EC 4.2.1.3). Catalysed by aconitate hydratase A / 2-methylisocitrate dehydratase: Sinme_3226. Then: Isocitrate <=> cis-Aconitate + H2O (R01900, EC 4.2.1.3). Catalysed by aconitate hydratase A / 2-methylisocitrate dehydratase: Sinme_3226. Alternatively: Citrate <=> Isocitrate (R01324, EC 4.2.1.3). Catalysed by aconitate hydratase A / 2-methylisocitrate dehydratase: Sinme_3226.
(3) Isocitrate => 2-Oxoglutarate. Isocitrate + NADP+ <=> Oxalosuccinate + NADPH + H+ (R01899, EC 1.1.1.42). Catalysed by isocitrate dehydrogenase: Sinme_1697. Then: Oxalosuccinate <=> 2-Oxoglutarate + CO2 (R00268, EC 1.1.1.42). Catalysed by isocitrate dehydrogenase: Sinme_1697. Alternatively: Isocitrate + NADP+ <=> 2-Oxoglutarate + CO2 + NADPH + H+ (R00267, EC 1.1.1.42). Catalysed by isocitrate dehydrogenase: Sinme_1697.

Ornithine biosynthesis, glutamate => ornithine (module M00028, complete in this genome):
(1) L-Glutamate => N-Acetyl-L-glutamate. Acetyl-CoA + L-Glutamate <=> CoA + N-Acetyl-L-glutamate (R00259, EC 2.3.1.1). Catalysed by glutamate N-acetyltransferase / amino-acid N-acetyltransferase: Sinme_2680.
(2) N-Acetyl-L-glutamate => N-Acetyl-L-glutamate 5-phosphate. ATP + N-Acetyl-L-glutamate <=> ADP + N-Acetyl-L-glutamate 5-phosphate (R02649, EC 2.7.2.8). Catalysed by acetylglutamate kinase: Sinme_0071.
(3) N-Acetyl-L-glutamate 5-phosphate => N-Acetyl-L-glutamate 5-semialdehyde. N-Acetyl-L-glutamate 5-semialdehyde + Orthophosphate + NADP+ <=> N-Acetyl-L-glutamate 5-phosphate + NADPH + H+ (R03443, EC 1.2.1.38). Catalysed by N-acetyl-gamma-glutamyl-phosphate reductase: Sinme_1038.
(4) N-Acetyl-L-glutamate 5-semialdehyde => N-Acetylornithine. N-Acetylornithine + 2-Oxoglutarate <=> N-Acetyl-L-glutamate 5-semialdehyde + L-Glutamate (R02283, EC 2.6.1.11). Catalysed by acetylornithine/N-succinyldiaminopimelate aminotransferase: Sinme_0161.
(5) N-Acetylornithine => L-Ornithine. N-Acetylornithine + H2O <=> Acetate + L-Ornithine (R00669, EC 3.5.1.16). Catalysed by acetylornithine deacetylase: Sinme_6219. Alternatively: N-Acetylornithine + L-Glutamate <=> L-Ornithine + N-Acetyl-L-glutamate (R02282, EC 2.3.1.35). Catalysed by glutamate N-acetyltransferase / amino-acid N-acetyltransferase: Sinme_2680.

Leucine biosynthesis, 2-oxoisovalerate => 2-oxoisocaproate (module M00432, complete in this genome):
(1) 3-Methyl-2-oxobutanoic acid + Acetyl-CoA => alpha-Isopropylmalate. alpha-Isopropylmalate + CoA <=> Acetyl-CoA + 3-Methyl-2-oxobutanoic acid + H2O (R01213, EC 2.3.3.13). Catalysed by 2-isopropylmalate synthase: Sinme_0912, Sinme_2425.
(2) alpha-Isopropylmalate => (2R,3S)-3-Isopropylmalate. alpha-Isopropylmalate <=> 2-Isopropylmaleate + H2O (R03968, EC 4.2.1.33). Catalysed by 3-isopropylmalate/(R)-2-methylmalate dehydratase large subunit: Sinme_3202; 3-isopropylmalate/(R)-2-methylmalate dehydratase small subunit: Sinme_3174. Then: (2R,3S)-3-Isopropylmalate <=> 2-Isopropylmaleate + H2O (R04001, EC 4.2.1.33). Catalysed by 3-isopropylmalate/(R)-2-methylmalate dehydratase large subunit: Sinme_3202; 3-isopropylmalate/(R)-2-methylmalate dehydratase small subunit: Sinme_3174.
(3) (2R,3S)-3-Isopropylmalate => 4-Methyl-2-oxopentanoate. (2R,3S)-3-Isopropylmalate + NAD+ <=> (2S)-2-Isopropyl-3-oxosuccinate + NADH + H+ (R04426, EC 1.1.1.85). Catalysed by 3-isopropylmalate dehydrogenase: Sinme_3302. Then: 4-Methyl-2-oxopentanoate + CO2 <=> (2S)-2-Isopropyl-3-oxosuccinate (R01652). Non-enzymatic.

Isoleucine biosynthesis, pyruvate => 2-oxobutanoate (module M00535, partly present):
(1) Pyruvate => (R)-2-Methylmalate. Reaction R07399. No gene is listed for this step.
(2) (R)-2-Methylmalate => 2-Methylmaleate. (R)-2-Methylmalate <=> 2-Methylmaleate + H2O (R03896, EC 4.2.1.35). Catalysed by 3-isopropylmalate/(R)-2-methylmalate dehydratase large subunit: Sinme_3202; 3-isopropylmalate/(R)-2-methylmalate dehydratase small subunit: Sinme_3174.
(3) 2-Methylmaleate => D-erythro-3-Methylmalate. 2-Methylmaleate + H2O <=> D-erythro-3-Methylmalate (R03898, EC 4.2.1.35). Catalysed by 3-isopropylmalate/(R)-2-methylmalate dehydratase large subunit: Sinme_3202; 3-isopropylmalate/(R)-2-methylmalate dehydratase small subunit: Sinme_3174.
(4) D-erythro-3-Methylmalate => 2-Oxobutanoate. 2-Oxobutanoate + CO2 + NADH + H+ <=> D-erythro-3-Methylmalate + NAD+ (R00994, EC 1.1.1.85). Catalysed by 3-isopropylmalate dehydrogenase: Sinme_3302.

Further reactions:
* L-Aspartate => 4-Phospho-L-aspartate. ATP + L-Aspartate <=> ADP + 4-Phospho-L-aspartate (R00480, EC 2.7.2.4). Catalysed by aspartate kinase: Sinme_2668, Sinme_6488, Sinme_6730.
* 4-Phospho-L-aspartate => L-Aspartate 4-semialdehyde. L-Aspartate 4-semialdehyde + Orthophosphate + NADP+ <=> 4-Phospho-L-aspartate + NADPH + H+ (R02291, EC 1.2.1.11). Catalysed by aspartate-semialdehyde dehydrogenase: Sinme_3307, Sinme_6420, Sinme_6489, Sinme_6729.
* Links 2-Oxoglutarate + L-Phenylalanine and L-Glutamate + Phenylpyruvate. L-Phenylalanine + 2-Oxoglutarate <=> Phenylpyruvate + L-Glutamate (R00694, EC 2.6.1.1). Catalysed by aspartate aminotransferase: Sinme_2370, Sinme_3283, Sinme_5759, Sinme_6917.
* Links 2-Oxoglutarate + L-Tyrosine and L-Glutamate + 3-(4-Hydroxyphenyl)pyruvate. L-Tyrosine + 2-Oxoglutarate <=> 3-(4-Hydroxyphenyl)pyruvate + L-Glutamate (R00734, EC 2.6.1.1). Catalysed by aspartate aminotransferase: Sinme_2370, Sinme_3283, Sinme_5759, Sinme_6917.
* 2-Oxoglutarate => Succinyl-CoA. 2-Oxoglutarate + CoA + NAD+ <=> Succinyl-CoA + CO2 + NADH + H+ (R08549, EC 1.2.1.105). Catalysed by 2-oxoglutarate dehydrogenase E1 component: Sinme_3106; dihydrolipoyl dehydrogenase: Sinme_1251, Sinme_2991, Sinme_3101; 2-oxoglutarate dehydrogenase E2 component (dihydrolipoamide succinyltransferase): Sinme_3105, Sinme_4151.
* 2-Oxoadipate => Glutaryl-CoA. 2-Oxoadipate + CoA + NAD+ <=> Glutaryl-CoA + CO2 + NADH + H+ (R01933, EC 1.2.1.-). Catalysed by dihydrolipoyl dehydrogenase: Sinme_1251, Sinme_2991, Sinme_3101; 2-oxoglutarate dehydrogenase E2 component (dihydrolipoamide succinyltransferase): Sinme_3105, Sinme_4151.
* Pyruvate => Acetyl-CoA. Pyruvate + CoA + NAD+ <=> Acetyl-CoA + CO2 + NADH + H+ (R00209, EC 1.2.1.104). Catalysed by pyruvate dehydrogenase E1 component subunit alpha: Sinme_1246; pyruvate dehydrogenase E1 component subunit beta: Sinme_1247; dihydrolipoyl dehydrogenase: Sinme_1251, Sinme_2991, Sinme_3101; pyruvate dehydrogenase E2 component (dihydrolipoyllysine-residue acetyltransferase): Sinme_1248.
* 3-Methyl-2-oxobutanoic acid => 2-Methylpropanoyl-CoA. 3-Methyl-2-oxobutanoic acid + CoA + NAD+ <=> 2-Methylpropanoyl-CoA + CO2 + NADH + H+ (R01210, EC 1.2.1.25). Catalysed by 2-oxoisovalerate dehydrogenase E1 component subunit alpha: Sinme_2988; 2-oxoisovalerate dehydrogenase E1 component subunit beta: Sinme_2989; dihydrolipoyl dehydrogenase: Sinme_1251, Sinme_2991, Sinme_3101; 2-oxoisovalerate dehydrogenase E2 component (dihydrolipoyl transacylase): Sinme_2990; 2-oxoisovalerate dehydrogenase E1 component: Sinme_4150.
* 2-Oxobutanoate <=> (S)-2-Aminobutanoate. (S)-2-Aminobutanoate + 2-Oxoglutarate <=> 2-Oxobutanoate + L-Glutamate (R10991, EC 2.6.1.42). Catalysed by branched-chain amino acid aminotransferase: Sinme_0681, Sinme_3548.
* (S)-3-Methyl-2-oxopentanoic acid => (S)-2-Methylbutanoyl-CoA. (S)-3-Methyl-2-oxopentanoic acid + CoA + NAD+ <=> (S)-2-Methylbutanoyl-CoA + CO2 + NADH + H+ (R03171, EC 1.2.1.25). Catalysed by 2-oxoisovalerate dehydrogenase E1 component subunit alpha: Sinme_2988; 2-oxoisovalerate dehydrogenase E1 component subunit beta: Sinme_2989; dihydrolipoyl dehydrogenase: Sinme_1251, Sinme_2991, Sinme_3101; 2-oxoisovalerate dehydrogenase E2 component (dihydrolipoyl transacylase): Sinme_2990; 2-oxoisovalerate dehydrogenase E1 component: Sinme_4150.
* Oxaloacetate <=> L-Aspartate. L-Aspartate + 2-Oxoglutarate <=> Oxaloacetate + L-Glutamate (R00355, EC 2.6.1.1). Catalysed by aspartate aminotransferase: Sinme_2370, Sinme_3283, Sinme_5759, Sinme_6917.
* alpha-Isopropylmalate => (2R,3S)-3-Isopropylmalate. (2R,3S)-3-Isopropylmalate <=> alpha-Isopropylmalate (R10170, EC 4.2.1.33). Catalysed by 3-isopropylmalate/(R)-2-methylmalate dehydratase large subunit: Sinme_3202; 3-isopropylmalate/(R)-2-methylmalate dehydratase small subunit: Sinme_3174.
* (2R,3S)-3-Isopropylmalate => 4-Methyl-2-oxopentanoate. (2R,3S)-3-Isopropylmalate + NAD+ <=> 4-Methyl-2-oxopentanoate + CO2 + NADH + H+ (R10052, EC 1.1.1.85). Catalysed by 3-isopropylmalate dehydrogenase: Sinme_3302.
* 4-Methyl-2-oxopentanoate <=> L-Leucine. L-Leucine + 2-Oxoglutarate <=> 4-Methyl-2-oxopentanoate + L-Glutamate (R01090, EC 2.6.1.42). Catalysed by branched-chain amino acid aminotransferase: Sinme_0681, Sinme_3548.
* 4-Methyl-2-oxopentanoate => 3-Methylbutanoyl-CoA. 4-Methyl-2-oxopentanoate + CoA + NAD+ <=> 3-Methylbutanoyl-CoA + CO2 + NADH + H+ (R01651, EC 1.2.1.25). Catalysed by 2-oxoisovalerate dehydrogenase E1 component subunit alpha: Sinme_2988; 2-oxoisovalerate dehydrogenase E1 component subunit beta: Sinme_2989; dihydrolipoyl dehydrogenase: Sinme_1251, Sinme_2991, Sinme_3101; 2-oxoisovalerate dehydrogenase E2 component (dihydrolipoyl transacylase): Sinme_2990; 2-oxoisovalerate dehydrogenase E1 component: Sinme_4150.
* L-Alanine <=> Pyruvate. L-Alanine + Glyoxylate <=> Pyruvate + Glycine (R00369, EC 2.6.1.44). Catalysed by alanine-glyoxylate transaminase / serine-glyoxylate transaminase / serine-pyruvate transaminase: Sinme_6009.
* 2-(2'-Methylthio)ethylmalic acid <=> 3-(2'-Methylthio)ethylmalic acid (R08620, EC 4.2.1.170). Catalysed by 3-isopropylmalate/(R)-2-methylmalate dehydratase large subunit: Sinme_3202.
* Links 2-Oxo-5-methylthiopentanoic acid and Homomethionine. 2-Oxo-5-methylthiopentanoic acid + L-Amino acid <=> Homomethionine + 2-Oxo acid (R08622, EC 2.6.1.-). Catalysed by branched-chain amino acid aminotransferase: Sinme_0681, Sinme_3548.
* 2-(3'-Methylthio)propylmalic acid <=> 3-(3'-Methylthio)propylmalic acid (R08624, EC 4.2.1.170). Catalysed by 3-isopropylmalate/(R)-2-methylmalate dehydratase large subunit: Sinme_3202.
* Links 2-Oxo-6-methylthiohexanoic acid and Dihomomethionine. 2-Oxo-6-methylthiohexanoic acid + L-Amino acid <=> Dihomomethionine + 2-Oxo acid (R08626, EC 2.6.1.-). Catalysed by branched-chain amino acid aminotransferase: Sinme_0681, Sinme_3548.
* 2-(4'-Methylthio)butylmalic acid <=> 3-(4'-Methylthio)butylmalic acid (R08628, EC 4.2.1.170). Catalysed by 3-isopropylmalate/(R)-2-methylmalate dehydratase large subunit: Sinme_3202.
* 2-(5'-Methylthio)pentylmalic acid <=> 3-(5'-Methylthio)pentylmalic acid (R08634, EC 4.2.1.170). Catalysed by 3-isopropylmalate/(R)-2-methylmalate dehydratase large subunit: Sinme_3202.
* 2-(6'-Methylthio)hexylmalic acid <=> 3-(6'-Methylthio)hexylmalic acid (R08641, EC 4.2.1.170). Catalysed by 3-isopropylmalate/(R)-2-methylmalate dehydratase large subunit: Sinme_3202.
* 2-(7'-Methylthio)heptylmalic acid <=> 3-(7'-Methylthio)heptylmalic acid (R08645, EC 4.2.1.170). Catalysed by 3-isopropylmalate/(R)-2-methylmalate dehydratase large subunit: Sinme_3202.

Modules complete in this genome:
* Valine/isoleucine biosynthesis, pyruvate => valine / 2-oxobutanoate => isoleucine (M00019)
* Ornithine biosynthesis, glutamate => ornithine (M00028)
* Citrate cycle, first carbon oxidation, oxaloacetate => 2-oxoglutarate (M00010)
* Citrate cycle, second carbon oxidation, 2-oxoglutarate => oxaloacetate (M00011)
* Leucine biosynthesis, 2-oxoisovalerate => 2-oxoisocaproate (M00432)
* Pyruvate oxidation, pyruvate => acetyl-CoA (M00307)
